# De Novo Triacylglycerol Biosynthesis TG(22:0/20:3(8Z,11Z,14Z)/24:1(15Z)) (PW143826)

Organism: Mus musculus
Category: Metabolic
Propagated by homology from PW037160

## Summary
A triglyceride (TG, triacylglycerol, TAG, or triacylglyceride) is an ester derived from glycerol and three fatty acids. Triglycerides are the main constituents of body fat in humans and other animals, as well as vegetable fat. They are also present in the blood to enable the bidirectional transference of adipose fat and blood glucose from the liver, and are a major component of human skin oils. (Wikipedia) De novo biosynthesis of triglycerides is also known as the phosphatidic acid pathway, and it is mainly associated with the liver and adipose tissue. All membrane-localized enzymes are coloured dark green in the image. First, dihydroxyacetone phosphate (or glycerone phosphate) from glycolysis is used by the cytosolic enzyme glycerol-3-phosphate dehydrogenase [NAD(+)] to synthesize sn-glycerol 3-phosphate. Second, the mitochondrial outer membrane enzyme glycerol-3-phosphate acyltransferase esterifies an acyl-group to the sn-1 position of sn-glycerol 3-phosphate to form 1-acyl-sn-glycerol 3-phosphate (lysophosphatidic acid or LPA). The next three steps are localized to the endoplasmic reticulum membrane. The enzyme 1-acyl-sn-glycerol-3-phosphate acyltransferase converts LPA into phosphatidic acid (1,2-diacyl-sn-glycerol 3-phosphate) by esterifying an acyl-group to the sn-2 position of the glycerol backbone. Next, magnesium-dependent phosphatidate phosphatase catalyzes the conversion of phosphatidic acid into diacylglycerol. Last, the enzyme diacylglycerol O-acyltransferase synthesizes triacylglycerol from diacylglycerol and a fatty acyl-CoA.

## Reactions among these elements
1. Dihydroxyacetone phosphate + NADH => Glycerol 3-phosphate + NAD; catalyst: Glycerol-3-phosphate dehydrogenase [NAD(+)], cytoplasmic (Gpd1)
2. Docosanoyl-CoA + Glycerol 3-phosphate => Coenzyme A + LysoPA(22:0/0:0); catalyst: Glycerol-3-phosphate acyltransferase (Gpam)
3. LysoPA(22:0/0:0) + Dihomo-γ-Linolenoyl-CoA => Coenzyme A + PA(22:0/20:3(8Z,11Z,14Z)); catalyst: 1-Acyl-sn-glycerol-3-phosphate acyltransferase
4. PA(22:0/20:3(8Z,11Z,14Z)) + Water => DG(22:0/20:3(8Z,11Z,14Z)/0:0) + Phosphate; catalyst: Phosphatidate phosphatase
5. DG(22:0/20:3(8Z,11Z,14Z)/0:0) + Nervonoyl-CoA => TG(22:0/20:3(8Z,11Z,14Z)/24:1(15Z)) + Coenzyme A; catalyst: Diacylglycerol O-acyltransferase

## Proteins
Glycerol-3-phosphate dehydrogenase [NAD(+)], cytoplasmic (Gpd1, P13707); Glycerol-3-phosphate dehydrogenase [NAD(+)], cytoplasmic (Gpd1, Q5DTS5); Glycerol-3-phosphate acyltransferase; 1-acyl-sn-glycerol-3-phosphate acyltransferase

## Genes in the diagram
Gpam, Agpat1, Lpin1, Dgat1

## Metabolites
Coenzyme A; DG(22:0/20:3(8Z,11Z,14Z)/0:0); Dihomo-γ-Linolenoyl-CoA; Dihydroxyacetone phosphate; Docosanoyl-CoA; Glycerol 3-phosphate; Hydrogen Ion; LysoPA(22:0/0:0); NAD; NADH; Nervonoyl-CoA; PA(22:0/20:3(8Z,11Z,14Z)); Phosphate; TG(22:0/20:3(8Z,11Z,14Z)/24:1(15Z)); Water